Glutathione metabolism - Roseateles sp. MS654
KEGG pathway roj00480
Organism: Roseateles sp. MS654 (Prokaryotes > Bacteria > Betaproteobacteria > Roseateles)
The steps and any description are KEGG's general ones. This genome's genes are matched to them by orthology.
Only part of this genome's gene assignments is listed here.
Class: Metabolism > Metabolism of other amino acids

Glutathione biosynthesis, glutamate => glutathione (module M00118, complete in this genome)
1) L-Glutamate => gamma-L-Glutamyl-L-cysteine. ATP + L-Glutamate + L-Cysteine <=> ADP + Orthophosphate + gamma-L-Glutamyl-L-cysteine (R00894, EC 6.3.2.2). Catalysed by glutamate---cysteine ligase: gshA (ACO228_19860), gshA (ACO228_23705); glutamate---cysteine ligase / carboxylate-amine ligase: ACO228_16275.
2) gamma-L-Glutamyl-L-cysteine => Glutathione. ATP + gamma-L-Glutamyl-L-cysteine + Glycine <=> ADP + Orthophosphate + Glutathione (R00497, EC 6.3.2.3). Catalysed by glutathione synthase: gshB (ACO228_19890).

Further reactions
Cys-Gly => Glycine + L-Cysteine. Cys-Gly + H2O <=> L-Cysteine + Glycine (R00899, EC 3.4.11.2). Catalysed by aminopeptidase N: pepN (ACO228_13245).
R-S-Cysteinylglycine => S-Substituted L-cysteine + Glycine. R-S-Cysteinylglycine + H2O <=> S-Substituted L-cysteine + Glycine (R04951, EC 3.4.11.2). Catalysed by aminopeptidase N: pepN.
NADP+ => NADPH. Isocitrate + NADP+ <=> 2-Oxoglutarate + CO2 + NADPH + H+ (R00267, EC 1.1.1.42). Catalysed by isocitrate dehydrogenase: icd (ACO228_02980).
NADP+ => NADPH. beta-D-Glucose 6-phosphate + NADP+ <=> D-Glucono-1,5-lactone 6-phosphate + NADPH + H+ (R02736, EC 1.1.1.363, 1.1.1.49). Catalysed by glucose-6-phosphate 1-dehydrogenase: zwf (ACO228_22470).

Modules complete in this genome
Glutathione biosynthesis, glutamate => glutathione (M00118)
